Path2Models BMID000000141098: Glyoxylate and dicarboxylate metabolism
Organism: Staphylococcus aureus (strain NCTC 8325)
12 reactions and 14 genes.
The model assigns no subsystems; reactions are grouped by the KEGG pathway of their KEGG reaction, so a group may be only a fragment of its pathway. Arrows are two-way because the pipeline did not curate directions.

- H2O + cis-aconitate(3-) <=> isocitrate(3-) in the intracellular. isocitrate hydro-lyase (cis-aconitate-forming) (EC 4.2.1.3), encoded by SAOUHSC_01347.
- H2O + cis-aconitate(3-) <=> citrate in the intracellular. citrate hydro-lyase (cis-aconitate-forming) (EC 4.2.1.3, 4.2.1.4), encoded by SAOUHSC_01347.
- H2O + acetyl-CoA(4-) + oxaloacetate <=> H(+) + CoA + citrate in the intracellular. acetyl-CoA:oxaloacetate C-acetyltransferase (thioester-hydrolysing) (EC 2.3.3.1, 2.3.3.3, 4.1.3.7), encoded by SAOUHSC_01802.
- CoA + acetoacetyl-CoA(4-) <=> 2 acetyl-CoA(4-) in the intracellular. Acetyl-CoA:acetyl-CoA C-acetyltransferase (EC 2.3.1.16, 2.3.1.9), encoded by SAOUHSC_00336 or SAOUHSC_00558.
- H(+) + L-glutamine zwitterion + ADP + phosphate <=> NH4(+) + ATP + L-glutamate in the intracellular. L-Glutamate:ammonia ligase (ADP-forming) (EC 6.3.1.2), encoded by SAOUHSC_01287.
- glycine + (6S)-5,6,7,8-tetrahydrofolate + NAD(+) <=> NADH(2-) + CO(2) + NH4(+) + (6R)-5,10-methylenetetrahydrofolate in the intracellular. glycine synthase (EC 1.4.4.2, 1.8.1.4, 2.1.2.10), encoded by SAOUHSC_00836 or gcvT.
- formate + NAD(+) <=> NADH(2-) + CO(2) in the intracellular. Formate:NAD+ oxidoreductase (EC 1.2.1.2), encoded by SAOUHSC_00142 or SAOUHSC_02582.
- (6R)-5,10-methylenetetrahydrofolate + H2O + glycine <=> L-serine + (6S)-5,6,7,8-tetrahydrofolate in the intracellular. 5,10-Methylenetetrahydrofolate:glycine hydroxymethyltransferase (EC 2.1.2.1), encoded by glyA or gcvT.
- L-serine + glyoxylate <=> glycine + 3-hydroxypyruvate in the intracellular. L-Serine:glyoxylate aminotransferase (EC 2.6.1.45), encoded by glyA.
- H(+) + 3-phospho-D-glycerate + ADP <=> D-glycerate + ATP in the intracellular. ATP:(R)-glycerate 3-phosphotransferase (EC 2.7.1.31), encoded by SAOUHSC_00756 or SAOUHSC_02723.
- H2O + 2-phosphonatoglycolate(3-) <=> glycolate + phosphate in the intracellular. 2-Phosphoglycolate phosphohydrolase (EC 3.1.3.18), encoded by SAOUHSC_00538.
- 2 H2O + dioxygen <=> 2 hydrogen peroxide in the intracellular. hydrogen-peroxide:hydrogen-peroxide oxidoreductase (EC 1.11.1.21, 1.11.1.6), encoded by SAOUHSC_01327.